glycolysis II (from fructose 6-phosphate) in Streptococcus equinus
Subsystem of Generated by homology with MetaCyc database (JunGeng/Microbiota-D3), a genome-scale metabolic model of Streptococcus equinus. It holds 8 reactions and 8 genes.

reaction | equation | compartment | EC | gene rule | PMID
RXN-15513: 2,3-bisphosphoglycerate-dependent phosphoglycerate mutase | 2-phospho-D-glycerate <-> 3-phospho-D-glycerate | system | 5.4.2.11 | WP_045798130.1 | -
PHOSGLYPHOS-RXN: phosphoglycerate kinase;3-phosphoglycerate kinase | ATP + 3-phospho-D-glycerate <-> ADP + 3-phospho-D-glyceroyl-phosphate | system | 2.7.2.3 | WP_024343529.1 | -
GAPOXNPHOSPHN-RXN: glyceraldehyde-3-phosphate dehydrogenase;NAD-dependent glyceraldehyde-3-phosphate dehydrogenase;NAD+-dependent glyceraldehyde-3-phosphate dehydrogenase;glyceraldehyde 3-phosphate dehydrogenase | D-glyceraldehyde 3-phosphate + NAD+ + phosphate <-> 3-phospho-D-glyceroyl-phosphate + NADH + H+ | system | 1.2.1.12 | WP_039691401.1 | -
6PFRUCTPHOS-RXN: 6-phosphofructokinase;6-phosphofructose kinase | ATP + beta-D-fructofuranose 6-phosphate -> ADP + beta-D-fructose 1,6-bisphosphate + H+ | system | 2.7.1.11 | WP_039690839.1 | -
F16ALDOLASE-RXN: fructose-bisphosphate aldolase;fructose-1,6-bisphosphate aldolase;D-fructose-1,6-bisphosphate D-glyceraldehyde-3-phosphate-lyase (glycerone-phosphate-forming);fructose bisphosphate aldolase;D-fructose 1,6-bisphosphate aldolase | beta-D-fructose 1,6-bisphosphate <-> glycerone phosphate + D-glyceraldehyde 3-phosphate | system | 4.1.2.13 | ACN0NP_RS06385 [WP_024344752.1] | -
TRIOSEPISOMERIZATION-RXN: triose phosphate isomerase;D-glyceraldehyde-3-phosphate aldose-ketose-isomerase;triosephosphate isomerase;triose-phosphate isomerase | D-glyceraldehyde 3-phosphate <-> glycerone phosphate | system | 5.3.1.1 | tpiA [WP_009854602.1] | -
2PGADEHYDRAT-RXN: enolase;phosphoglycerate enolase;phosphopyruvate hydratase | 2-phospho-D-glycerate <-> phosphoenolpyruvate + H2O | system | 4.2.1.11 | eno [WP_004232506.1] | -
PEPDEPHOS-RXN: pyruvate kinase | ADP + phosphoenolpyruvate + H+ -> ATP + pyruvate | system | 2.7.1.40 | pyk [WP_021142185.1] | -

Genes: WP_045798130.1, WP_039691401.1, ACN0NP_RS06385, WP_039690839.1, eno, tpiA, WP_024343529.1, pyk